Tropane, piperidine and pyridine alkaloid biosynthesis in Zymomonas mobilis subsp. mobilis ATCC 29191
Subsystem of Path2Models BMID000000142373, a genome-scale metabolic model of Zymomonas mobilis subsp. mobilis ATCC 29191. It holds 2 reactions and 4 genes.
The model assigns no subsystems; reactions are grouped by the KEGG pathway of their KEGG reaction, so a group may be only a fragment of its pathway. Arrows are two-way because the pipeline did not curate directions.

reaction | equation | compartment | EC | gene rule | PMID
L-Phenylalanine:2-oxoglutarate aminotransferase | 2-oxoglutarate + L-phenylalanine <=> keto-phenylpyruvate + L-glutamate | intracellular | 2.6.1.1, 2.6.1.24, 2.6.1.42, 2.6.1.5, 2.6.1.57, 2.6.1.58, 2.6.1.60, 2.6.1.7, 2.6.1.9 | ZZ6_0364 or ZZ6_0705 or ZZ6_0834 or ZZ6_0904 | -
L-phenylalanine:pyruvate aminotransferase | pyruvate + L-phenylalanine <=> keto-phenylpyruvate + L-alanine zwitterion | intracellular | 2.6.1.58 | ZZ6_0364 or ZZ6_0705 or ZZ6_0834 or ZZ6_0904 | -